Organism: Rattus norvegicus
Category: Metabolic

Reactions:
1. NADH + Dihydroxyacetone phosphate + Hydrogen Ion => NAD + Glycerol 3-phosphate; catalysed by Glycerol-3-phosphate dehydrogenase [NAD(+)], cytoplasmic (Gpd1l)
2. Dihomo-gamma-Linolenoyl-CoA + Glycerol 3-phosphate => Coenzyme A + LPA(20:3(8Z,11Z,14Z)/0:0); catalysed by Glycerol-3-phosphate acyltransferase 2, mitochondrial (Gpat2)
3. Transport: LPA(20:3(8Z,11Z,14Z)/0:0) [Mitochondrial Outer Membrane] => LPA(20:3(8Z,11Z,14Z)/0:0) [Endoplasmic Reticulum Membrane]
4. Arachidonyl-CoA + LPA(20:3(8Z,11Z,14Z)/0:0) => Coenzyme A + PA(20:3(8Z,11Z,14Z)/20:4(5Z,8Z,11Z,14Z)); catalysed by 1-acylglycerol-3-phosphate O-acyltransferase 1
5. PA(20:3(8Z,11Z,14Z)/20:4(5Z,8Z,11Z,14Z)) + Water => DG(20:3(8Z,11Z,14Z)/20:4(5Z,8Z,11Z,14Z)/0:0) + Phosphate; catalysed by Lipin 2
6. Osbondoyl-CoA + DG(20:3(8Z,11Z,14Z)/20:4(5Z,8Z,11Z,14Z)/0:0) => Coenzyme A + TG(20:3(8Z,11Z,14Z)/20:4(5Z,8Z,11Z,14Z)/22:5(4Z,7Z,10Z,13Z,16Z)); catalysed by Diacylglycerol O-acyltransferase (Dgat1)

Linked pathways:
Glycolysis via Dihydroxyacetone phosphate

Proteins:
Glycerol-3-phosphate dehydrogenase [NAD(+)] (Gpd1l, D3ZAP9); Glycerol-3-phosphate acyltransferase 2, mitochondrial (Gpat2, D3ZI76); 1-acylglycerol-3-phosphate O-acyltransferase 1; Lipin 2; Diacylglycerol O-acyltransferase 1 (Dgat1, Q9ERM3)

Metabolites:
Arachidonyl-CoA; Coenzyme A; DG(20:3(8Z,11Z,14Z)/20:4(5Z,8Z,11Z,14Z)/0:0); Dihomo-gamma-Linolenoyl-CoA; Dihydroxyacetone phosphate; Glycerol 3-phosphate; Hydrogen Ion; LPA(20:3(8Z,11Z,14Z)/0:0); NAD; NADH; Osbondoyl-CoA; PA(20:3(8Z,11Z,14Z)/20:4(5Z,8Z,11Z,14Z)); Phosphate; TG(20:3(8Z,11Z,14Z)/20:4(5Z,8Z,11Z,14Z)/22:5(4Z,7Z,10Z,13Z,16Z)); Water

Summary:
A triglyceride (TG, triacylglycerol, TAG, or triacylglyceride) is an ester derived from glycerol and three fatty acids. Triglycerides are the main constituents of body fat in humans and other animals, as well as vegetable fat. They are also present in the blood to enable the bidirectional transference of adipose fat and blood glucose from the liver, and are a major component of human skin oils (Wikipedia). De novo biosynthesis of triglycerides is also known as the phosphatidic acid pathway, and it is mainly associated with the liver and adipose tissue. All membrane-localized enzymes are coloured dark green in the image. First, dihydroxyacetone phosphate (or glycerone phosphate) from glycolysis is used by the cytosolic enzyme glycerol-3-phosphate dehydrogenase [NAD(+)] to synthesize sn-glycerol 3-phosphate. Second, the mitochondrial outer membrane enzyme glycerol-3-phosphate acyltransferase esterifies an acyl-group to the sn-1 position of sn-glycerol 3-phosphate to form 1-acyl-sn-glycerol 3-phosphate (lysophosphatidic acid or LPA). The next three steps are localized to the endoplasmic reticulum membrane. The enzyme 1-acyl-sn-glycerol-3-phosphate acyltransferase converts LPA into phosphatidic acid (1,2-diacyl-sn-glycerol 3-phosphate) by esterifying an acyl-group to the sn-2 position of the glycerol backbone. Next, magnesium-dependent phosphatidate phosphatase catalyzes the conversion of phosphatidic acid into diacylglycerol. Last, the enzyme diacylglycerol O-acyltransferase synthesizes triacylglycerol from diacylglycerol and a fatty acyl-CoA.

Pathway: De Novo Triacylglycerol Biosynthesis TG(20:3(8Z,11Z,14Z)/20:4(5Z,8Z,11Z,14Z)/22:5(4Z,7Z,10Z,13Z,16Z)) (SMP0091990, PW093011)